2-aminoethylphosphonate degradation I in an organism or community that the file does not name
Subsystem of BV (cumbof/muODE), a genome-scale metabolic model of an organism or community that the file does not name. It holds 4 reactions and 2 genes.

1. butanal:NAD+ oxidoreductase (CoA-acylating), EC 1.2.1.10
   NAD + CoA + Butanal <=> H+ + NADH + Butyryl-CoA  (cytosol)

2. (2-Aminoethyl)phosphonate:pyruvate aminotransferase, EC 2.6.1.37
   Pyruvate + Ciliatine <=> L-Alanine + Phosphonoacetaldehyde  (cytosol)
   Genes: CP000139_1_3038

3. 2-Phosphonoacetaldehyde phosphonohydrolase, EC 3.11.1.1
   H2O + Phosphonoacetaldehyde => H+ + Phosphate + Acetaldehyde  (cytosol)
   Genes: CP000139_1_3039

4. acetaldehyde:NAD+ oxidoreductase (CoA-acetylating), EC 1.2.1.10
   NAD + CoA + Acetaldehyde <=> H+ + NADH + Acetyl-CoA  (cytosol)

Genes: CP000139_1_3039, CP000139_1_3038